Terrimonas (asaldivar93/cobra): Exchange and demand reactions
Organism: an organism or community that the file does not name
108 reactions.

Boundary reactions, periplasm, both ways: H2O; CPD-17931.

Boundary reactions, cytosol, both ways: H2O; Acyl carrier protein; 5 Methyltetrahydropteroyltri L glutamate; Tetrahydropteroyltri L glutamate; Guanine34-in-tRNAs; S-Adenosyl-4-methylthio-2-oxobutanoate; Hpr-pi-phospho-L-histidines; Unsulfurated-Sulfur-Acceptors; a; LysW-C-Terminal-L-Glutamate; Cysteine-Desulfurase-L-cysteine; D-alanine-carrier-protein; Oxidized thioredoxin; Sulfur-Carrier-Proteins-ThiI; Thi-S; Fe4S4(+); (S)-2-Hydroxyglutarate.

Boundary reactions, periplasm, leaves the system: Sodium; Acyl carrier protein; Di trans poly cis Undecaprenyl diphosphate.

Boundary reactions, cytosol, leaves the system: Thymidine 5'-(trihydrogen diphosphate), P'-(6-deoxy-beta-L-mannopyranosyl) ester; Formamide; entidad molecular; 2-Acetamido-2-deoxy-D-glucose; 2,4,5,6-pyrimidinetetrol; Ethanolamine; Alcohol; (2R)-(-)-2-hydroxypropylamine; Inorganic triphosphate; Cysteine-Desulfurase-L-cysteine; Glycolaldehyde; Fe4S4(2+); Hydrogen peroxide; Hpr-Histidine; Diphosphate; Phosphate; Nicotinamide adenine dinucleotide; Nicotinamide adenine dinucleotide phosphate; (+)-dethiobiotin.

Boundary reactions, extracellular, leaves the system: L-ALPHA-ALANINE; ARG; ASN; L-ASPARTATE; CYS; GLT; GLN; HIS; GLY; ILE; LEU; LYS; PHE; PRO; SER; THR; TRP; TYR; VAL; RIBOSE-5P; FRUCTOSE-16-DIPHOSPHATE; FRUCTOSE-6P; GAP; CPD-2961; 2-KETO-3-DEOXY-6-P-GLUCONATE; G3P; PHOSPHO-ENOL-PYRUVATE; PYRUVATE; ACETYL-COA; SUC; MAL; FUM; CIT; GLYCERATE; PPI; THIAMINE-PYROPHOSPHATE; RIBOFLAVIN; ADENOSYLCOBALAMIN; Ubiquinols; CO-A; FMN; 10-FORMYL-THF; FAD; GLUTATHIONE; 2-OCTAPRENYLPHENOL; METHYLENE-THF; PYRIDOXAL_PHOSPHATE; S-ADENOSYLMETHIONINE; THF; Menaquinols; PROTOHEME; GDP-MANNOSE; Glycogens; SUCROSE; NITROGEN-MOLECULE; HYDROGEN-MOLECULE; ETOH; PROPIONATE; PROPANE-1-2-DIOL; CPD-10353; BUTANEDIOL; FORMATE; CARBON-DIOXIDE; ACET; CARBON-MONOXIDE; PUTRESCINE; Poly-Hydroxybutyrate.